One subsystem of halo_metacyc_kegg (Halo-GEM), a genome-scale metabolic model of an organism that the file does not name: 8 reactions and 7 genes.

reaction | equation | compartment | EC | gene rule | PMID
1-deoxy-D-ribulose 5-phosphate reductoisomerase;1-deoxy-D-xylulose 5-phosphate reductoisomerase | 2-C-methyl-D-erythritol 4-phosphate + NADP+ <=> 1-deoxy-D-xylulose 5-phosphate + NADPH + H+ | system | 1.1.1.267 | TD01GL000529 | -
2-C-methyl-D-erythritol 4-phosphate cytidylyltransferase;4-diphosphocytidyl-2C-methyl-D-erythritol synthase | 2-C-methyl-D-erythritol 4-phosphate + CTP + H+ => 4-(cytidine 5'-diphospho)-2-C-methyl-D-erythritol + diphosphate | system | 2.7.7.60 | TD01GL002930 | -
4-diphosphocytidyl-2-C-methyl-D-erythritol kinase;4-(cytidine 5'-diphospho)-2-C-methyl-D-erythritol kinase | 4-(cytidine 5'-diphospho)-2-C-methyl-D-erythritol + ATP => 2-phospho-4-(cytidine 5'-diphospho)-2-C-methyl-D-erythritol + ADP + H+ | system | 2.7.1.148 | TD01GL001185 | -
2C-methyl-D-erythritol 2,4-cyclodiphosphate synthase;2-C-methyl-D-erythritol 2,4-cyclodiphosphate synthase | 2-phospho-4-(cytidine 5'-diphospho)-2-C-methyl-D-erythritol => 2-C-methyl-D-erythritol-2,4-cyclodiphosphate + CMP | system | 4.6.1.12 | TD01GL002929 | -
1-hydroxy-2-methyl-2-(E)-butenyl 4-diphosphate synthase | 2-C-methyl-D-erythritol-2,4-cyclodiphosphate + Reduced-flavodoxins => (E)-4-hydroxy-3-methylbut-2-en-1-yl diphosphate + Oxidized-flavodoxins + H+ + H2O | system | 1.17.7.3 | TD01GL000657 | -
dimethylallyl-diphosphate:NAD(P)+ oxidoreductase | (E)-4-hydroxy-3-methylbut-2-en-1-yl diphosphate + 2 H+ + 2 Reduced-ferredoxins => prenyl diphosphate + 2 Oxidized-ferredoxins + H2O | system | 1.17.7.4 | TD01GL003246 | -
isopentenyl-diphosphate:NAD(P)+ oxidoreductase | (E)-4-hydroxy-3-methylbut-2-en-1-yl diphosphate + 2 H+ + 2 Reduced-ferredoxins => isopentenyl diphosphate + 2 Oxidized-ferredoxins + H2O | system | 1.17.7.4 | TD01GL003246 | -
1-deoxy-D-xylulose-5-phosphate synthase;1-deoxyxylulose-5-phosphate synthase;1-deoxy-D-xylulose 5-phosphate synthase | D-glyceraldehyde 3-phosphate + H+ + pyruvate => CO2 + 1-deoxy-D-xylulose 5-phosphate | system | 2.2.1.7 | TD01GL003632 | -

Subsystem: methylerythritol phosphate pathway I